Peptide metabolism in Staphylococcus epidermidis NIHLM018
Subsystem of AGORA2 Staphylococcus epidermidis NIHLM018, a genome-scale metabolic model of Staphylococcus epidermidis NIHLM018, version 2.01. It holds 18 reactions and 4 genes.

1. Hydrolysis of L-alanyl-L-aspartate (ALAASP1c), EC 3.4.11.23
   L-alanyl-L-aspartate + H2O ⇌ L-alanine + L-aspartate  (cytosol)
   Genes: (WP_001830397.1 or HMPREF9979_RS04900) or HMPREF9979_RS01725 or HMPREF9979_RS08935

2. Hydrolysis of L-alanyl-L-glutamine (ALAGLN1c), EC 3.4.11.23
   L-alanyl-L-glutamine + H2O ⇌ L-alanine + L-glutamine  (cytosol)
   Genes: (HMPREF9979_RS04900 or WP_001830397.1) or HMPREF9979_RS01725 or HMPREF9979_RS08935

3. Hydrolysis of L-alanyl-L-glutamate (ALAGLU1c), EC 3.4.11.23
   L-alanyl-L-glutamate + H2O ⇌ L-alanine + L-glutamate  (cytosol)
   Genes: (WP_001830397.1 or HMPREF9979_RS04900) or HMPREF9979_RS01725 or HMPREF9979_RS08935

4. Hydrolysis of L-alanylglycine (ALAGLY1c), EC 3.4.11.23
   L-alanylglycine + H2O ⇌ L-alanine + Glycine  (cytosol)
   Genes: (HMPREF9979_RS04900 or WP_001830397.1) or HMPREF9979_RS01725 or HMPREF9979_RS08935

5. Hydrolysis of L-alanyl-L-histidine (ALAHIS1c), EC 3.4.11.23
   L-alanyl-L-histidine + H2O ⇌ L-alanine + L-histidine  (cytosol)
   Genes: (WP_001830397.1 or HMPREF9979_RS04900) or HMPREF9979_RS01725 or HMPREF9979_RS08935

6. Hydrolysis of L-alanyl-L-leucine (ALALEU1c), EC 3.4.11.23
   L-alanyl-L-leucine + H2O ⇌ L-alanine + L-leucine  (cytosol)
   Genes: (WP_001830397.1 or HMPREF9979_RS04900) or HMPREF9979_RS01725 or HMPREF9979_RS08935

7. Hydrolysis of L-alanyl-L-threonine (ALATHR1c), EC 3.4.11.23
   L-alanyl-L-threonine + H2O ⇌ L-alanine + L-threonine  (cytosol)
   Genes: (WP_001830397.1 or HMPREF9979_RS04900) or HMPREF9979_RS01725 or HMPREF9979_RS08935

8. Hydrolysis of L-methionyl-L-alanine (METALA1c), EC 3.4.11.23
   H2O + L-methionyl-L-alanine ⇌ L-alanine + L-methionine  (cytosol)
   Genes: (WP_001830397.1 or HMPREF9979_RS04900) or HMPREF9979_RS01725 or HMPREF9979_RS08935

9. Hydrolysis of Glycyl-L-methionine (GLYMET1c), EC 3.4.11.23
   Glycyl-L-methionine + H2O ⇌ Glycine + L-methionine  (cytosol)
   Genes: (WP_001830397.1 or HMPREF9979_RS04900) or HMPREF9979_RS01725 or HMPREF9979_RS08935

10. Hydrolysis of Glycyl-L-asparagine (GLYASN1c), EC 3.4.11.23
   Glycyl-L-asparagine + H2O ⇌ L-asparagine + Glycine  (cytosol)
   Genes: (WP_001830397.1 or HMPREF9979_RS04900) or HMPREF9979_RS01725 or HMPREF9979_RS08935

11. Hydrolysis of Glycyl-L-aspartate (GLYASP1c), EC 3.4.11.23
   Glycyl-L-aspartate + H2O ⇌ L-aspartate + Glycine  (cytosol)
   Genes: (HMPREF9979_RS04900 or WP_001830397.1) or HMPREF9979_RS01725 or HMPREF9979_RS08935

12. Hydrolysis of Glycyl-L-glutamine (GLYGLN1c), EC 3.4.11.23
   Glycyl-L-glutamine + H2O ⇌ L-glutamine + Glycine  (cytosol)
   Genes: (HMPREF9979_RS04900 or WP_001830397.1) or HMPREF9979_RS01725 or HMPREF9979_RS08935

13. Hydrolysis of Glycyl-L-glutamate (GLYGLU1c), EC 3.4.11.23
   Glycyl-L-glutamate + H2O ⇌ L-glutamate + Glycine  (cytosol)
   Genes: (HMPREF9979_RS04900 or WP_001830397.1) or HMPREF9979_RS01725 or HMPREF9979_RS08935

14. Hydrolysis of Glycylleucine (GLYLEUHYDROc), EC 3.4.11.2
   Glycylleucine + H2O ⇌ Glycine + L-leucine  (cytosol)
   Genes: (WP_001830397.1 or HMPREF9979_RS04900) or HMPREF9979_RS01725 or HMPREF9979_RS08935

15. Hydrolysis of Glycylphenylalanine (GLYPHEHYc), EC 3.4.11.2
   Glycylphenylalanine + H2O ⇌ Glycine + L-phenylalanine  (cytosol)
   Genes: (WP_001830397.1 or HMPREF9979_RS04900) or HMPREF9979_RS01725 or HMPREF9979_RS08935

16. Hydrolysis of Prolylglycine (GLYPROPRO1c), EC 3.4.13.18
   Glycylproline + H2O ⇌ Glycine + L-proline  (cytosol)
   Genes: (WP_001830397.1 or HMPREF9979_RS04900) or HMPREF9979_RS01725 or HMPREF9979_RS08935

17. Hydrolysis of Glycyl-L-tyrosine (GLYTYR1c), EC 3.4.11.23
   Glycyl-L-tyrosine + H2O ⇌ Glycine + L-tyrosine  (cytosol)
   Genes: (WP_001830397.1 or HMPREF9979_RS04900) or HMPREF9979_RS01725 or HMPREF9979_RS08935

18. Gly-Cys aminopeptidase (AMPTASEGC)
   Gly-Cys + H2O → L-cysteine + Glycine  (cytosol)
   Genes: (WP_001830397.1 or HMPREF9979_RS04900) or HMPREF9979_RS01725 or HMPREF9979_RS08935